One subsystem of AGORA2 Staphylococcus aureus M0108, a genome-scale metabolic model of Staphylococcus aureus M0108, version 2.01: 6 reactions and 6 genes.

1. D-Fructose 1-Phosphate D-Glyceraldehyde-3-Phosphate-Lyase, EC 4.1.2.13
   D-Fructose 1-phosphate <-> Dihydroxyacetone phosphate + D-Glyceraldehyde  (cytosol)
   Genes: UG3_RS14380

2. Hexokinase (D-Mannose:ATP), EC 2.7.1.1, 2.7.1.7
   ATP + D-Mannose -> ADP + H+ + D-Mannose 6-phosphate  (cytosol)

3. Mannose-6-Phosphate Isomerase, EC 5.3.1.8
   D-Mannose 6-phosphate <-> D-Fructose 6-phosphate  (cytosol)
   Genes: UG3_RS16905 or UG3_RS14470

4. mannitol-1-phosphate 5-dehydrogenase, EC 1.1.1.17
   D-Mannitol 1-phosphate + NAD+ <-> D-Fructose 6-phosphate + H+ + NADH  (cytosol)
   Genes: UG3_RS14525

5. Phosphomannomutase, EC 5.4.2.8
   D-Mannose 1-phosphate <-> D-Mannose 6-phosphate  (cytosol)
   Genes: UG3_RS16160

6. Hexokinase (D-Fructose:ATP), EC 2.7.1.1, 2.7.1.4
   ATP + D-Fructose -> ADP + D-Fructose 6-phosphate + H+  (cytosol)
   Genes: UG3_RS13935

Genes: UG3_RS14380, UG3_RS13935, UG3_RS14525, UG3_RS16905, UG3_RS14470, UG3_RS16160

Subsystem: Fructose and mannose metabolism